agita_genomic (mishakula-group/Dechloromonas_agitata_GSM): lipid IVA biosynthesis (2,3-diamino-2,3-dideoxy-D-glucopyranose-containing)
Organism: an organism or community that the file does not name
5 reactions and 5 genes.

1. UDP-3-O-[(3R)-3-hydroxymyristoyl]-N-acetylglucosamine amidohydrolase (UHGADA), EC 3.5.1.108
   H2O-c0 + UDP-3-O-(beta-hydroxymyristoyl)-N-acetylglucosamine-c0 <-> Acetate-c0 + UDP-3-O-(beta-hydroxymyristoyl)-D-glucosamine-c0  (cytosol)
   Genes: NZ_KI912532_1_1694923_1695825
   KEGG R04587; MetaNetX MNXR105110

2. (3R)-3-hydroxymyristoyl-[acyl-carrier protein]:UDP-3-O-[(3R)-3-hydroxymyristoyl]-alpha-D-glucosamine N-acetyltransferase (U23GAAT), EC 2.3.1.191
   UDP-3-O-(beta-hydroxymyristoyl)-D-glucosamine-c0 + (R)-3-Hydroxytetradecanoyl-[acyl-carrier-protein]-c0 -> H+-c0 + UDP-2,3-bis(3-hydroxytetradecanoyl)glucosamine-c0 + ACP-c0  (cytosol)
   Genes: NZ_KI912532_1_2840004_2839015
   KEGG R04550; MetaNetX MNXR105007

3. UDP-2,3-bis[(3R)-3-hydroxymyristoyl]-alpha-D-glucosamine 2,3-bis[(3R)-3-hydroxymyristoyl]-beta-D-glucosaminyl 1-phosphate phosphohydrolase (USHD), EC 3.6.1.54
   H2O-c0 + UDP-2,3-bis(3-hydroxytetradecanoyl)glucosamine-c0 -> 2 H+-c0 + UMP-c0 + Lipid X-c0  (cytosol)
   Genes: NZ_KI912532_1_60719_61399
   KEGG R04549; MetaNetX MNXR105170

4. UDP-2,3-bis(3-hydroxytetradecanoyl)glucosamine:2,3-bis-(3-hydroxytetradecanoyl)-alpha-D-glucosaminyl-1-phosphate 2,3-bis(3-hydroxytetradecanoyl)-glucosaminyltransferase (LPADSS), EC 2.4.1.182
   UDP-2,3-bis(3-hydroxytetradecanoyl)glucosamine-c0 + Lipid X-c0 <-> UDP-c0 + Lipid A disaccharide-c0  (cytosol)
   Genes: NZ_KI912532_1_2837760_2836627
   KEGG R04606; MetaNetX MNXR101119

5. ATP:2,3,2',3'-tetrakis(3-hydroxytetradecanoyl)-D-glucosaminyl-beta-D-1,6-glucosaminyl-alpha-phosphate 4-O'-phosphotransferase (TDSK), EC 2.7.1.130
   ATP-c0 + Lipid A disaccharide-c0 -> H+-c0 + ADP-c0 + Lipid IV(A)-c0  (cytosol)
   Genes: NZ_KI912532_1_3552962_3551958
   KEGG R04657; MetaNetX MNXR104762

Genes: NZ_KI912532_1_60719_61399, NZ_KI912532_1_1694923_1695825, NZ_KI912532_1_2837760_2836627, NZ_KI912532_1_3552962_3551958, NZ_KI912532_1_2840004_2839015